# Histidine metabolism - Aeromonas hydrophila YL17
KEGG pathway ahd00340
Organism: Aeromonas hydrophila YL17 (Prokaryotes > Bacteria > other Gammaproteobacteria > Aeromonas)
Projected from a reference pathway through KEGG orthologs, so not all of it need apply to this organism.
Class: Metabolism > Amino acid metabolism

Histidine biosynthesis, PRPP => histidine (module M00026, complete in this genome):
(1) 5-Phospho-alpha-D-ribose 1-diphosphate <=> 1-(5-Phospho-D-ribosyl)-ATP. 1-(5-Phospho-D-ribosyl)-ATP + Diphosphate <=> ATP + 5-Phospho-alpha-D-ribose 1-diphosphate (R01071, EC 2.4.2.17). Catalysed by ATP phosphoribosyltransferase: hisG (AI20_08020).
(2) 1-(5-Phospho-D-ribosyl)-ATP => Phosphoribosyl-AMP. 1-(5-Phospho-D-ribosyl)-ATP + H2O <=> Phosphoribosyl-AMP + Diphosphate (R04035, EC 3.6.1.31). Catalysed by phosphoribosyl-AMP cyclohydrolase / phosphoribosyl-ATP pyrophosphohydrolase: AI20_07970.
(3) Phosphoribosyl-AMP => 5-(5-Phospho-D-ribosylaminoformimino)-1-(5-phosphoribosyl)-imidazole-4-carboxamide. Phosphoribosyl-AMP + H2O <=> 5-(5-Phospho-D-ribosylaminoformimino)-1-(5-phosphoribosyl)-imidazole-4-carboxamide (R04037, EC 3.5.4.19). Catalysed by phosphoribosyl-AMP cyclohydrolase / phosphoribosyl-ATP pyrophosphohydrolase: AI20_07970.
(4) 5-(5-Phospho-D-ribosylaminoformimino)-1-(5-phosphoribosyl)-imidazole-4-carboxamide <=> N-(5'-Phospho-D-1'-ribulosylformimino)-5-amino-1-(5''-phospho-D-ribosyl)-4-imidazolecarboxamide (R04640, EC 5.3.1.16). Catalysed by phosphoribosylformimino-5-aminoimidazole carboxamide ribotide isomerase: AI20_07995.
(5) N-(5'-Phospho-D-1'-ribulosylformimino)-5-amino-1-(5''-phospho-D-ribosyl)-4-imidazolecarboxamide => D-erythro-1-(Imidazol-4-yl)glycerol 3-phosphate. N-(5'-Phospho-D-1'-ribulosylformimino)-5-amino-1-(5''-phospho-D-ribosyl)-4-imidazolecarboxamide + L-Glutamine <=> D-erythro-1-(Imidazol-4-yl)glycerol 3-phosphate + 1-(5'-Phosphoribosyl)-5-amino-4-imidazolecarboxamide + L-Glutamate (R04558, EC 4.3.2.10). Catalysed by imidazole glycerol-phosphate synthase subunit HisF: AI20_07975; imidazole glycerol-phosphate synthase subunit HisH: AI20_08000.
(6) D-erythro-1-(Imidazol-4-yl)glycerol 3-phosphate => 3-(Imidazol-4-yl)-2-oxopropyl phosphate. D-erythro-1-(Imidazol-4-yl)glycerol 3-phosphate <=> 3-(Imidazol-4-yl)-2-oxopropyl phosphate + H2O (R03457, EC 4.2.1.19). Catalysed by imidazoleglycerol-phosphate dehydratase / histidinol-phosphatase: AI20_08005.
(7) 3-(Imidazol-4-yl)-2-oxopropyl phosphate <=> L-Histidinol phosphate. L-Histidinol phosphate + 2-Oxoglutarate <=> 3-(Imidazol-4-yl)-2-oxopropyl phosphate + L-Glutamate (R03243, EC 2.6.1.9). Catalysed by histidinol-phosphate aminotransferase: AI20_08010.
(8) L-Histidinol phosphate => L-Histidinol. L-Histidinol phosphate + H2O <=> L-Histidinol + Orthophosphate (R03013, EC 3.1.3.15). Catalysed by imidazoleglycerol-phosphate dehydratase / histidinol-phosphatase: AI20_08005.
(9) L-Histidinol => L-Histidinal. L-Histidinol + NAD+ <=> L-Histidinal + NADH + H+ (R03012, EC 1.1.1.23). Catalysed by histidinol dehydrogenase: hisD (AI20_08015).
(10) L-Histidinal => L-Histidine. L-Histidinal + H2O + NAD+ <=> L-Histidine + NADH + H+ (R01163, EC 1.1.1.23). Catalysed by histidinol dehydrogenase: hisD.

Histidine degradation, histidine => N-formiminoglutamate => glutamate (module M00045, complete in this genome):
(1) L-Histidine => Urocanate. L-Histidine <=> Urocanate + Ammonia (R01168, EC 4.3.1.3). Catalysed by histidine ammonia-lyase: AI20_02370, AI20_17545.
(2) Urocanate => 4-Imidazolone-5-propanoate. 4-Imidazolone-5-propanoate <=> Urocanate + H2O (R02914, EC 4.2.1.49). Catalysed by urocanate hydratase: AI20_17550.
(3) 4-Imidazolone-5-propanoate => N-Formimino-L-glutamate. 4-Imidazolone-5-propanoate + H2O <=> N-Formimino-L-glutamate (R02288, EC 3.5.2.7). Catalysed by imidazolonepropionase: AI20_17560.
(4) N-Formimino-L-glutamate => N-Formyl-L-glutamate. Reaction R02286. No gene is listed for this step.
(5) N-Formyl-L-glutamate => L-Glutamate. Reaction R00525. No gene is listed for this step.
  Alternative to steps 4-5: N-Formimino-L-glutamate => L-Glutamate. N-Formimino-L-glutamate + H2O <=> L-Glutamate + Formamide (R02285, EC 3.5.3.8). Catalysed by formiminoglutamase: AI20_17555.

Further reactions:
  Imidazole-4-acetaldehyde => Imidazole-4-acetate. Imidazole-4-acetaldehyde + NAD+ + H2O <=> Imidazole-4-acetate + NADH + H+ (R04065, EC 1.2.1.3). Catalysed by aldehyde dehydrogenase (NAD+): AI20_12750.
  L-Histidine => Histamine. L-Histidine <=> Histamine + CO2 (R01167, EC 4.1.1.22). Catalysed by histidine decarboxylase: AI20_19915.

Modules complete in this genome:
  Histidine biosynthesis, PRPP => histidine (M00026)
  Histidine degradation, histidine => N-formiminoglutamate => glutamate (M00045)
